One subsystem of Generated by homology with MetaCyc database (JunGeng/Microbiota-D3), a genome-scale metabolic model of Streptococcus mutans UA159: 3 reactions and 3 genes.

1. Enzyme IIscr, EC 2.7.1.211
   Hpr-pi-phospho-L-histidines + sucrose => sucrose 6G-phosphate + -His-  (system)
   Genes: NP_722158.1

2. sucrose hydrolase;sucrase;sucrose-6-phosphate hydrolase
   sucrose 6G-phosphate + H2O => beta-D-fructofuranose + beta-D-glucose 6-phosphate  (system)
   Genes: NP_722159.1

3. fructokinase;ATP:D-fructose 6-phosphotransferase;manno(fructo)kinase, EC 2.7.1.4
   ATP + beta-D-fructofuranose => ADP + beta-D-fructofuranose 6-phosphate + H+  (system)
   Genes: NP_722157.1

Subsystem: sucrose degradation I (sucrose phosphotransferase)